Path2Models BMID000000140434: Inositol phosphate metabolism
Organism: Pseudomonas fluorescens (strain SBW25)
17 reactions and 15 genes.
The model assigns no subsystems; reactions are grouped by the KEGG pathway of their KEGG reaction, so a group may be only a fragment of its pathway. Arrows are two-way because the pipeline did not curate directions.

1. D-glyceraldehyde-3-phosphate aldose-ketose-isomerase, EC 5.3.1.1
   glycerone phosphate <=> D-glyceraldehyde 3-phosphate  (intracellular)
   Genes: PFLU5257 or MetaCyc_GBYM_4803_MONOMER
   KEGG R01015

2. myo-Inositol-hexakisphosphate 3-phosphohydrolase, EC 3.1.3.62, 3.1.3.8
   H2O + 1D-myo-inositol hexakisphosphate <=> 1D-myo-inositol 1,2,4,5,6-pentakisphosphate(10-) + phosphate  (intracellular)
   Genes: PFLU3697
   KEGG R03371

3. 1D-myo-Inositol 4-phosphate phosphohydrolase, EC 3.1.3.25
   H2O + 1D-myo-inositol 4-phosphate(2-) <=> myo-inositol + phosphate  (intracellular)
   Genes: PFLU5072 or MetaCyc_GBYM_4620_MONOMER
   KEGG R01186

4. 1D-myo-Inositol 3-phosphate phosphohydrolase, EC 3.1.3.25
   H2O + 1D-myo-inositol 3-phosphate(2-) <=> myo-inositol + phosphate  (intracellular)
   Genes: PFLU5072 or MetaCyc_GBYM_4620_MONOMER
   KEGG R01187

5. myo-Inositol:NAD+ 2-oxidoreductase, EC 1.1.1.18
   H(+) + NADH(2-) + 2,4,6/3,5-pentahydroxycyclohexanone <=> myo-inositol + NAD(+)  (intracellular)
   Genes: PFLU2385 or PFLU2580
   KEGG R01183

6. 1D-myo-Inositol 1-phosphate phosphohydrolase, EC 3.1.3.25
   H2O + 1D-myo-inositol 1-phosphate(2-) <=> myo-inositol + phosphate  (intracellular)
   Genes: PFLU5072 or MetaCyc_GBYM_4620_MONOMER
   KEGG R01185

7. 3-Oxopropanoate:NAD+ oxidoreductase (decarboxylating, CoA-acetylating), EC 1.2.1.-, 1.2.1.18, 1.2.1.27
   CoA + 3-oxopropanoate + NAD(+) <=> NADH(2-) + CO(2) + acetyl-CoA(4-)  (intracellular)
   Genes: PFLU0676 or PFLU2292 or PFLU5203
   KEGG R00705

8. 3-Oxopropanoate:NADP+ oxidoreductase (decarboxylating, CoA-acetylating), EC 1.2.1.-, 1.2.1.18
   CO(2) + acetyl-CoA(4-) + NADPH <=> CoA + 3-oxopropanoate + NADP(+)  (intracellular)
   Genes: PFLU0676 or PFLU2292 or PFLU5203
   KEGG R00706

9. 2-Deoxy-5-keto-D-gluconic acid 6-phosphate Dihydroxyacetone phosphate-lyase, EC 4.1.2.13, 4.1.2.29
   3-oxopropanoate + glycerone phosphate <=> 6-phosphonato-5-dehydro-2-deoxy-D-gluconate(3-)  (intracellular)
   KEGG R05378

10. ATP:5-dehydro-2-deoxy-D-gluconate 6-phosphotransferase, EC 2.7.1.92
   H(+) + 6-phosphonato-5-dehydro-2-deoxy-D-gluconate(3-) + ADP <=> 5-dehydro-2-deoxy-D-gluconate + ATP  (intracellular)
   Genes: PFLU2575
   KEGG R05661

11. 5-Deoxy-glucuranate isomerase, EC 5.3.1.-, 5.3.1.n1
   5-dehydro-2-deoxy-D-gluconate <=> 5-deoxy-D-glucuronate  (intracellular)
   Genes: PFLU2577
   KEGG R08503

12. 3D-(3,5/4)-Trihydroxycyclohexane-1,2-dione acylhydrolase (decyclizing), EC 3.7.1.-, 3.7.1.n2
   H(+) + 3D-3,5/4-trihydroxycyclohexane-1,2-dione + H2O <=> H(+) + 5-deoxy-D-glucuronate  (intracellular)
   Genes: PFLU2579
   KEGG R08603

13. D-chiro-inositol:NAD+ oxidoreductase, EC 1.1.1.18, 1.1.1.n6
   H(+) + NADH(2-) + 2D-2,3,5/4,6-pentahydroxycyclohexanone <=> 1D-chiro-inositol + NAD(+)  (intracellular)
   Genes: PFLU2385 or PFLU2580
   KEGG R09951

14. 2,4,6/3,5-Pentahydroxycyclohexanone hydro-lyase, EC 4.2.1.44
   H(+) + 3D-3,5/4-trihydroxycyclohexane-1,2-dione + H2O <=> 2,4,6/3,5-pentahydroxycyclohexanone  (intracellular)
   Genes: PFLU2576
   KEGG R02782

15. R09952, EC 5.3.99.-, 5.3.99.n1
   2,4,6/3,5-pentahydroxycyclohexanone <=> 2D-2,3,5/4,6-pentahydroxycyclohexanone  (intracellular)
   Genes: PFLU2578
   KEGG R09952

16. 1D-myo-inositol-3-phosphate lyase (isomerizing), EC 5.5.1.4
   beta-D-glucose 6-phosphate(2-) <=> 1D-myo-inositol 3-phosphate(2-)  (intracellular)
   KEGG R07324

17. 1-Phosphatidyl-1D-myo-inositol-4,5-bisphosphate inositoltrisphosphohydrolase, EC 3.1.4.11
   H2O + 1-phosphatidyl-1D-myo-inositol 3,4-bisphosphate <=> H(+) + 1D-myo-inositol 1,4,5-trisphosphate + 1,2-diacyl-sn-glycerol  (intracellular)
   KEGG R03435